A KEGG organism pathway
Organism: Escherichia coli O6:K2:H1 CFT073 (UPEC) (Prokaryotes > Bacteria > Enterobacteria > Escherichia) (part 1 of 2)
Projected from a reference pathway through KEGG orthologs, so not all of it need apply to this organism.

## Reaction sequence 1
1) L-Glutamate => L-Glutamyl-tRNA(Glu). tRNA(Glu) + L-Glutamate + ATP <=> L-Glutamyl-tRNA(Glu) + Diphosphate + AMP (R05578, EC 6.1.1.17). Catalysed by glutamyl-tRNA synthetase: gltX (c2936).
2) L-Glutamyl-tRNA(Glu) => (S)-4-Amino-5-oxopentanoate. L-Glutamyl-tRNA(Glu) + NADPH + H+ <=> (S)-4-Amino-5-oxopentanoate + tRNA(Glu) + NADP+ (R04109, EC 1.2.1.70). Catalysed by glutamyl-tRNA reductase: hemA (c1668).
3) (S)-4-Amino-5-oxopentanoate => 5-Aminolevulinate. 5-Aminolevulinate <=> (S)-4-Amino-5-oxopentanoate (R02272, EC 5.4.3.8). Catalysed by glutamate-1-semialdehyde 2,1-aminomutase: hemL (c0189).
4) 5-Aminolevulinate => Porphobilinogen. 2 5-Aminolevulinate <=> Porphobilinogen + 2 H2O (R00036, EC 4.2.1.24). Catalysed by porphobilinogen synthase: hemB (c0477).
5) Porphobilinogen => Hydroxymethylbilane. 4 Porphobilinogen + H2O <=> Hydroxymethylbilane + 4 Ammonia (R00084, EC 2.5.1.61). Catalysed by hydroxymethylbilane synthase: hemC (c4724).
6) Hydroxymethylbilane => Uroporphyrinogen III. Hydroxymethylbilane <=> Uroporphyrinogen III + H2O (R03165, EC 4.2.1.75). Catalysed by uroporphyrinogen-III synthase: hemD (c4723).
7) Uroporphyrinogen III => Coproporphyrinogen III. Uroporphyrinogen III <=> Coproporphyrinogen III + 4 CO2 (R03197, EC 4.1.1.37). Catalysed by uroporphyrinogen decarboxylase: hemE (c4954).
8) Coproporphyrinogen III => Protoporphyrinogen IX. Coproporphyrinogen III + Oxygen <=> Protoporphyrinogen IX + 2 CO2 + 2 H2O (R03220, EC 1.3.3.3). Catalysed by coproporphyrinogen III oxidase: hemF (c2970). Alternatively: Coproporphyrinogen III + 2 S-Adenosyl-L-methionine <=> Protoporphyrinogen IX + 2 CO2 + 2 L-Methionine + 2 5'-Deoxyadenosine (R06895, EC 1.3.98.3). Catalysed by oxygen-independent coproporphyrinogen III oxidase: hemN (c4816).
9) Protoporphyrinogen IX => Protoporphyrin. Protoporphyrinogen IX + 3 Quinone <=> Protoporphyrin + 3 Hydroquinone (R09489, EC 1.3.5.3). Catalysed by menaquinone-dependent protoporphyrinogen oxidase: hemG (c4797).
10) Protoporphyrin => Heme. Protoporphyrin + Fe2+ <=> Heme + 2 H+ (R00310, EC 4.98.1.1). Catalysed by protoporphyrin/coproporphyrin ferrochelatase: hemH (c0595).

## Reaction sequence 2
1) Malonyl-[acyl-carrier protein] => Malonyl-[acp] methyl ester. S-Adenosyl-L-methionine + Malonyl-[acyl-carrier protein] <=> S-Adenosyl-L-homocysteine + Malonyl-[acp] methyl ester (R09543, EC 2.1.1.197). Catalysed by malonyl-CoA O-methyltransferase: bioC (c0857).
2) Malonyl-[acp] methyl ester => 3-Ketoglutaryl-[acp] methyl ester. Malonyl-[acp] methyl ester + Malonyl-[acyl-carrier protein] <=> 3-Ketoglutaryl-[acp] methyl ester + CO2 + Acyl-carrier protein (R10115, EC 2.3.1.179, 2.3.1.41). Catalysed by 3-oxoacyl-[acyl-carrier-protein] synthase I: c1189, fabB (c2869); 3-oxoacyl-[acyl-carrier-protein] synthase II: c1186, fabF (c1365).
3) 3-Ketoglutaryl-[acp] methyl ester => 3-Hydroxyglutaryl-[acp] methyl ester. 3-Ketoglutaryl-[acp] methyl ester + NADPH + H+ <=> 3-Hydroxyglutaryl-[acp] methyl ester + NADP+ (R10116, EC 1.1.1.100). Catalysed by 3-oxoacyl-[acyl-carrier protein] reductase: c1187.
4) 3-Hydroxyglutaryl-[acp] methyl ester => Enoylglutaryl-[acp] methyl ester. 3-Hydroxyglutaryl-[acp] methyl ester <=> Enoylglutaryl-[acp] methyl ester + H2O (R10117, EC 4.2.1.59). Catalysed by 3-hydroxyacyl-[acyl-carrier-protein] dehydratase: fabZ (c0217).
5) Enoylglutaryl-[acp] methyl ester => Glutaryl-[acp] methyl ester. Enoylglutaryl-[acp] methyl ester + NADPH + H+ <=> Glutaryl-[acp] methyl ester + NADP+ (R10118, EC 1.3.1.10). Catalysed by enoyl-[acyl-carrier protein] reductase I: fabI (c1759).
6) Glutaryl-[acp] methyl ester => 3-Ketopimeloyl-[acp] methyl ester. Glutaryl-[acp] methyl ester + Malonyl-[acyl-carrier protein] <=> 3-Ketopimeloyl-[acp] methyl ester + CO2 + Acyl-carrier protein (R10119, EC 2.3.1.179, 2.3.1.41). Catalysed by 3-oxoacyl-[acyl-carrier-protein] synthase I: c1189, fabB; 3-oxoacyl-[acyl-carrier-protein] synthase II: c1186, fabF.
7) 3-Ketopimeloyl-[acp] methyl ester => 3-Hydroxypimeloyl-[acp] methyl ester. 3-Ketopimeloyl-[acp] methyl ester + NADPH + H+ <=> 3-Hydroxypimeloyl-[acp] methyl ester + NADP+ (R10120, EC 1.1.1.100). Catalysed by 3-oxoacyl-[acyl-carrier protein] reductase: c1187.
8) 3-Hydroxypimeloyl-[acp] methyl ester => Enoylpimeloyl-[acp] methyl ester. 3-Hydroxypimeloyl-[acp] methyl ester <=> Enoylpimeloyl-[acp] methyl ester + H2O (R10121, EC 4.2.1.59). Catalysed by 3-hydroxyacyl-[acyl-carrier-protein] dehydratase: fabZ.
9) Enoylpimeloyl-[acp] methyl ester => Pimeloyl-[acyl-carrier protein] methyl ester. Enoylpimeloyl-[acp] methyl ester + NADPH + H+ <=> Pimeloyl-[acyl-carrier protein] methyl ester + NADP+ (R10122, EC 1.3.1.10). Catalysed by enoyl-[acyl-carrier protein] reductase I: fabI.
10) Pimeloyl-[acyl-carrier protein] methyl ester => Pimeloyl-[acyl-carrier protein]. Pimeloyl-[acyl-carrier protein] methyl ester + H2O <=> Pimeloyl-[acyl-carrier protein] + Methanol (R09725, EC 3.1.1.85). Catalysed by pimeloyl-[acyl-carrier protein] methyl ester esterase: bioH (c4189).

## Reaction sequence 3
1) GTP => 2,5-Diamino-6-(5-phospho-D-ribosylamino)pyrimidin-4(3H)-one. GTP + 4 H2O <=> Formate + 2,5-Diamino-6-(5-phospho-D-ribosylamino)pyrimidin-4(3H)-one + 2 Orthophosphate (R00425, EC 3.5.4.25). Catalysed by GTP cyclohydrolase II: ribA (c1746).
2) 2,5-Diamino-6-(5-phospho-D-ribosylamino)pyrimidin-4(3H)-one => 5-Amino-6-(5'-phosphoribosylamino)uracil. 2,5-Diamino-6-(5-phospho-D-ribosylamino)pyrimidin-4(3H)-one + H2O <=> 5-Amino-6-(5'-phosphoribosylamino)uracil + Ammonia (R03459, EC 3.5.4.26). Catalysed by diaminohydroxyphosphoribosylaminopyrimidine deaminase / 5-amino-6-(5-phosphoribosylamino)uracil reductase: ribD (c0524).
3) 5-Amino-6-(5'-phosphoribosylamino)uracil => 5-Amino-6-(5'-phospho-D-ribitylamino)uracil. 5-Amino-6-(5'-phospho-D-ribitylamino)uracil + NADP+ <=> 5-Amino-6-(5'-phosphoribosylamino)uracil + NADPH + H+ (R03458, EC 1.1.1.193). Catalysed by diaminohydroxyphosphoribosylaminopyrimidine deaminase / 5-amino-6-(5-phosphoribosylamino)uracil reductase: ribD.
4) 5-Amino-6-(5'-phospho-D-ribitylamino)uracil => 5-Amino-6-(1-D-ribitylamino)uracil. 5-Amino-6-(5'-phospho-D-ribitylamino)uracil + H2O <=> 5-Amino-6-(1-D-ribitylamino)uracil + Orthophosphate (R07280, EC 3.1.3.104). Catalysed by FMN hydrolase / 5-amino-6-(5-phospho-D-ribitylamino)uracil phosphatase: c0929; FMN hydrolase / 5-amino-6-(5-phospho-D-ribitylamino)uracil phosphatase: yigB (c4733).
5) New starting compound: D-Ribulose 5-phosphate => L-3,4-Dihydroxybutan-2-one 4-phosphate. D-Ribulose 5-phosphate <=> L-3,4-Dihydroxybutan-2-one 4-phosphate + Formate (R07281, EC 4.1.99.12). Catalysed by 3,4-dihydroxy 2-butanone 4-phosphate synthase: ribB (c3795).
6) 5-Amino-6-(1-D-ribitylamino)uracil + L-3,4-Dihydroxybutan-2-one 4-phosphate => 6,7-Dimethyl-8-(D-ribityl)lumazine. 5-Amino-6-(1-D-ribitylamino)uracil + L-3,4-Dihydroxybutan-2-one 4-phosphate <=> 6,7-Dimethyl-8-(D-ribityl)lumazine + 2 H2O + Orthophosphate (R04457, EC 2.5.1.78). Catalysed by 6,7-dimethyl-8-ribityllumazine synthase: ribH (c0525).
7) 6,7-Dimethyl-8-(D-ribityl)lumazine => Riboflavin. 2 6,7-Dimethyl-8-(D-ribityl)lumazine <=> Riboflavin + 5-Amino-6-(1-D-ribitylamino)uracil (R00066, EC 2.5.1.9). Catalysed by riboflavin synthase: ribE (c2056).
8) Riboflavin => FMN. ATP + Riboflavin <=> ADP + FMN (R00549, EC 2.7.1.26). Catalysed by riboflavin kinase / FMN adenylyltransferase: ribF (c0029).
9) FMN => FAD. ATP + FMN <=> Diphosphate + FAD (R00161, EC 2.7.7.2). Catalysed by riboflavin kinase / FMN adenylyltransferase: ribF.

## Reaction sequence 4
1) Chorismate <=> Isochorismate (R01717, EC 5.4.4.2). Catalysed by menaquinone-specific isochorismate synthase: menF (c2809).
2) Isochorismate => 2-Succinyl-5-enolpyruvyl-6-hydroxy-3-cyclohexene-1-carboxylate. Isochorismate + 2-Oxoglutarate <=> 2-Succinyl-5-enolpyruvyl-6-hydroxy-3-cyclohexene-1-carboxylate + CO2 (R08165, EC 2.2.1.9). Catalysed by 2-succinyl-5-enolpyruvyl-6-hydroxy-3-cyclohexene-1-carboxylate synthase: menD (c2808).
3) 2-Succinyl-5-enolpyruvyl-6-hydroxy-3-cyclohexene-1-carboxylate => (1R,6R)-6-Hydroxy-2-succinylcyclohexa-2,4-diene-1-carboxylate. 2-Succinyl-5-enolpyruvyl-6-hydroxy-3-cyclohexene-1-carboxylate <=> (1R,6R)-6-Hydroxy-2-succinylcyclohexa-2,4-diene-1-carboxylate + Pyruvate (R08166, EC 4.2.99.20). Catalysed by 2-succinyl-6-hydroxy-2,4-cyclohexadiene-1-carboxylate synthase: yfbB (c2807).
4) (1R,6R)-6-Hydroxy-2-succinylcyclohexa-2,4-diene-1-carboxylate => 2-Succinylbenzoate. 2-Succinylbenzoate + H2O <=> (1R,6R)-6-Hydroxy-2-succinylcyclohexa-2,4-diene-1-carboxylate (R04031, EC 4.2.1.113). Catalysed by o-succinylbenzoate synthase: menC (c2804).
5) 2-Succinylbenzoate => 2-Succinylbenzoyl-CoA. ATP + 2-Succinylbenzoate + CoA <=> AMP + Diphosphate + 2-Succinylbenzoyl-CoA (R04030, EC 6.2.1.26). Catalysed by o-succinylbenzoate---CoA ligase: menE (c2803).
6) 2-Succinylbenzoyl-CoA => 1,4-Dihydroxy-2-naphthoyl-CoA. 2-Succinylbenzoyl-CoA <=> 1,4-Dihydroxy-2-naphthoyl-CoA + H2O (R07263, EC 4.1.3.36). Catalysed by naphthoate synthase: menB (c2805).
7) 1,4-Dihydroxy-2-naphthoyl-CoA => 1,4-Dihydroxy-2-naphthoate. 1,4-Dihydroxy-2-naphthoyl-CoA + H2O <=> 1,4-Dihydroxy-2-naphthoate + CoA (R07262, EC 3.1.2.28). Catalysed by 1,4-dihydroxy-2-naphthoyl-CoA hydrolase: ydiI (c2081).
8) 1,4-Dihydroxy-2-naphthoate + all-trans-Polyprenyl diphosphate => Demethylmenaquinol. all-trans-Polyprenyl diphosphate + 1,4-Dihydroxy-2-naphthoate <=> Demethylmenaquinol + Diphosphate + CO2 (R10757, EC 2.5.1.74). Catalysed by 1,4-dihydroxy-2-naphthoate polyprenyltransferase: menA (c4883).
9) Demethylmenaquinol => Menaquinol. Demethylmenaquinol + S-Adenosyl-L-methionine <=> Menaquinol + S-Adenosyl-L-homocysteine (R09736, EC 2.1.1.163). Catalysed by demethylmenaquinone methyltransferase / 2-methoxy-6-polyprenyl-1,4-benzoquinol methylase: ubiE (c4782).

## Reaction sequence 5
1) Chorismate <=> 4-Hydroxybenzoate. 4-Hydroxybenzoate + Pyruvate <=> Chorismate (R01302, EC 4.1.3.40). Catalysed by chorismate lyase: ubiC (c5009).
2) 4-Hydroxybenzoate + all-trans-Polyprenyl diphosphate => 4-Hydroxy-3-polyprenylbenzoate. all-trans-Polyprenyl diphosphate + 4-Hydroxybenzoate <=> 4-Hydroxy-3-polyprenylbenzoate + Diphosphate (R05000, EC 2.5.1.39). Catalysed by 4-hydroxybenzoate polyprenyltransferase: ubiA (c5010).
3) 4-Hydroxy-3-polyprenylbenzoate => 2-Polyprenylphenol. 2-Polyprenylphenol + CO2 <=> 4-Hydroxy-3-polyprenylbenzoate (R04985, EC 4.1.1.98). Catalysed by 4-hydroxy-3-polyprenylbenzoate decarboxylase: yigC (c4790); flavin prenyltransferase: ubiX (c2855).
4) 2-Polyprenylphenol => 2-Polyprenyl-6-hydroxyphenol. 2-Polyprenylphenol + NADPH + H+ + Oxygen <=> 2-Polyprenyl-6-hydroxyphenol + NADP+ + H2O (R08768, EC 1.14.13.240). Catalysed by 2-polyprenylphenol 6-hydroxylase: visC (c3488).
5) 2-Polyprenyl-6-hydroxyphenol => 2-Polyprenyl-6-methoxyphenol. 2-Polyprenyl-6-hydroxyphenol + S-Adenosyl-L-methionine <=> 2-Polyprenyl-6-methoxyphenol + S-Adenosyl-L-homocysteine (R08769, EC 2.1.1.222). Catalysed by 2-polyprenyl-6-hydroxyphenyl methylase / 3-demethylubiquinone-9 3-methyltransferase: ubiG (c2774).
6) 2-Polyprenyl-6-methoxyphenol => 2-Methoxy-6-all-trans-polyprenyl-1,4-benzoquinol. 2-Polyprenyl-6-methoxyphenol + Oxygen <=> 2-Methoxy-6-all-trans-polyprenyl-1,4-benzoquinol + H2O (R12658, EC 1.14.13.-). Catalysed by 2-octaprenyl-6-methoxyphenol hydroxylase: ubiH (c3489).
7) 2-Methoxy-6-all-trans-polyprenyl-1,4-benzoquinol => 5-Methoxy-2-methyl-3-(all-trans-polyprenyl)benzene-1,4-diol. S-Adenosyl-L-methionine + 2-Methoxy-6-all-trans-polyprenyl-1,4-benzoquinol <=> S-Adenosyl-L-homocysteine + 5-Methoxy-2-methyl-3-(all-trans-polyprenyl)benzene-1,4-diol (R09737, EC 2.1.1.201). Catalysed by demethylmenaquinone methyltransferase / 2-methoxy-6-polyprenyl-1,4-benzoquinol methylase: ubiE.
8) 5-Methoxy-2-methyl-3-(all-trans-polyprenyl)benzene-1,4-diol => 3-Demethylubiquinol. 5-Methoxy-2-methyl-3-(all-trans-polyprenyl)benzene-1,4-diol + Reduced acceptor + Oxygen <=> 3-Demethylubiquinol + Acceptor + H2O (R12067, EC 1.14.99.60). Catalysed by 3-demethoxyubiquinol 3-hydroxylase: yleB (c0748).
9) 3-Demethylubiquinol => Ubiquinol. S-Adenosyl-L-methionine + 3-Demethylubiquinol <=> S-Adenosyl-L-homocysteine + Ubiquinol (R12657, EC 2.1.1.64). Catalysed by 2-polyprenyl-6-hydroxyphenyl methylase / 3-demethylubiquinone-9 3-methyltransferase: ubiG.

## Reaction sequence 6 (genes listed for only part of it)
1) GTP => Formamidopyrimidine nucleoside triphosphate. GTP + H2O <=> Formamidopyrimidine nucleoside triphosphate (R00428, EC 3.5.4.16). Catalysed by GTP cyclohydrolase IA: folE (c2688).
2) Formamidopyrimidine nucleoside triphosphate => 2,5-Diaminopyrimidine nucleoside triphosphate. Formamidopyrimidine nucleoside triphosphate + H2O <=> 2,5-Diaminopyrimidine nucleoside triphosphate + Formate (R05046, EC 3.5.4.16). Catalysed by GTP cyclohydrolase IA: folE.
3) 2,5-Diaminopyrimidine nucleoside triphosphate <=> 2,5-Diamino-6-(5'-triphosphoryl-3',4'-trihydroxy-2'-oxopentyl)-amino-4-oxopyrimidine (R05048, EC 3.5.4.16). Catalysed by GTP cyclohydrolase IA: folE.
4) 2,5-Diamino-6-(5'-triphosphoryl-3',4'-trihydroxy-2'-oxopentyl)-amino-4-oxopyrimidine => 7,8-Dihydroneopterin 3'-triphosphate. 7,8-Dihydroneopterin 3'-triphosphate + H2O <=> 2,5-Diamino-6-(5'-triphosphoryl-3',4'-trihydroxy-2'-oxopentyl)-amino-4-oxopyrimidine (R04639, EC 3.5.4.16). Catalysed by GTP cyclohydrolase IA: folE.
5) 7,8-Dihydroneopterin 3'-triphosphate => Dihydroneopterin phosphate. 7,8-Dihydroneopterin 3'-triphosphate + H2O <=> Dihydroneopterin phosphate + Diphosphate (R04638, EC 3.6.1.67). Catalysed by dihydroneopterin triphosphate diphosphatase: ntpA (c2279).
6) Dihydroneopterin phosphate => 7,8-Dihydroneopterin. Reaction R04621. No gene is listed for this step.
Alternative to steps 5-6: 7,8-Dihydroneopterin 3'-triphosphate => 7,8-Dihydroneopterin. 7,8-Dihydroneopterin 3'-triphosphate + 3 H2O <=> 7,8-Dihydroneopterin + 3 Orthophosphate (R04620, EC 3.1.3.1). Catalysed by alkaline phosphatase: phoA (c0490).
7) 7,8-Dihydroneopterin => 6-(Hydroxymethyl)-7,8-dihydropterin. 7,8-Dihydroneopterin <=> Glycolaldehyde + 6-(Hydroxymethyl)-7,8-dihydropterin (R03504, EC 4.1.2.25). Catalysed by 7,8-dihydroneopterin aldolase/epimerase/oxygenase: ygiG (c3808).
8) 6-(Hydroxymethyl)-7,8-dihydropterin => 6-Hydroxymethyl-7,8-dihydropterin diphosphate. ATP + 6-(Hydroxymethyl)-7,8-dihydropterin <=> AMP + 6-Hydroxymethyl-7,8-dihydropterin diphosphate (R03503, EC 2.7.6.3). Catalysed by 2-amino-4-hydroxy-6-hydroxymethyldihydropteridine diphosphokinase: folK (c0175).
9) From the product of step 7: 6-(Hydroxymethyl)-7,8-dihydropterin => Dihydropteroate. 6-(Hydroxymethyl)-7,8-dihydropterin + 4-Aminobenzoate <=> Dihydropteroate + H2O (R03066, EC 2.5.1.15). Catalysed by dihydropteroate synthase: folP (c3933).
10) From the product of step 8: 6-Hydroxymethyl-7,8-dihydropterin diphosphate => Dihydropteroate. 6-Hydroxymethyl-7,8-dihydropterin diphosphate + 4-Aminobenzoate <=> Diphosphate + Dihydropteroate (R03067, EC 2.5.1.15). Catalysed by dihydropteroate synthase: folP.
11) Dihydropteroate => Dihydrofolate. ATP + Dihydropteroate + L-Glutamate <=> ADP + Orthophosphate + Dihydrofolate (R02237, EC 6.3.2.12, 6.3.2.17). Catalysed by dihydrofolate synthase / folylpolyglutamate synthase: folC (c2860).
12) Dihydrofolate <=> Tetrahydrofolate. Tetrahydrofolate + NAD+ <=> Dihydrofolate + NADH + H+ (R00936, EC 1.5.1.3). Catalysed by dihydrofolate reductase: folA (c0058). Alternatively: Tetrahydrofolate + NADP+ <=> Dihydrofolate + NADPH + H+ (R00939, EC 1.5.1.3). Catalysed by dihydrofolate reductase: folA.

## Reaction sequence 7 (genes listed for only part of it)
1) Sulfur-carrier protein => Adenylyl-[sulfur-carrier protein]. Sulfur-carrier protein + ATP <=> Adenylyl-[sulfur-carrier protein] + Diphosphate (R07459, EC 2.7.7.73). Catalysed by sulfur carrier protein ThiS adenylyltransferase: thiF (c4949).
2) Adenylyl-[sulfur-carrier protein] => Thiocarboxy-[sulfur-carrier protein]. [Enzyme]-S-sulfanylcysteine + Adenylyl-[sulfur-carrier protein] + Reduced acceptor <=> AMP + Thiocarboxy-[sulfur-carrier protein] + [Enzyme]-cysteine + Acceptor (R07461, EC 2.8.1.4). Catalysed by tRNA uracil 4-sulfurtransferase: yajK (c0534).
3) New starting compound: L-Tyrosine => Iminoglycine. L-Tyrosine + S-Adenosyl-L-methionine + Reduced acceptor <=> Iminoglycine + 4-Cresol + 5'-Deoxyadenosine + L-Methionine + Acceptor (R10246, EC 4.1.99.19). Catalysed by 2-iminoacetate synthase: thiH (c4946).
4) 1-Deoxy-D-xylulose 5-phosphate + Iminoglycine + Thiocarboxy-[sulfur-carrier protein] => 2-[(2R,5Z)-2-Carboxy-4-methylthiazol-5(2H)-ylidene]ethyl phosphate. 1-Deoxy-D-xylulose 5-phosphate + Iminoglycine + Thiocarboxy-[sulfur-carrier protein] <=> 2-[(2R,5Z)-2-Carboxy-4-methylthiazol-5(2H)-ylidene]ethyl phosphate + Sulfur-carrier protein + 2 H2O (R10247, EC 2.8.1.10). Catalysed by thiazole synthase: thiG (c4947).
5) 2-[(2R,5Z)-2-Carboxy-4-methylthiazol-5(2H)-ylidene]ethyl phosphate => 2-(2-Carboxy-4-methylthiazol-5-yl)ethyl phosphate. Reaction R09977. No gene is listed for this step.
6) New starting compound: Aminoimidazole ribotide => 4-Amino-2-methyl-5-(phosphooxymethyl)pyrimidine. Aminoimidazole ribotide + S-Adenosyl-L-methionine <=> 4-Amino-2-methyl-5-(phosphooxymethyl)pyrimidine + 5'-Deoxyadenosine + L-Methionine + Formate + CO (R03472, EC 4.1.99.17). Catalysed by phosphomethylpyrimidine synthase: thiC (c4951).
7) 4-Amino-2-methyl-5-(phosphooxymethyl)pyrimidine => 4-Amino-5-hydroxymethyl-2-methylpyrimidine diphosphate. ATP + 4-Amino-2-methyl-5-(phosphooxymethyl)pyrimidine <=> ADP + 4-Amino-5-hydroxymethyl-2-methylpyrimidine diphosphate (R04509, EC 2.7.4.7). Catalysed by hydroxymethylpyrimidine/phosphomethylpyrimidine kinase: thiD (c2630).
8) 4-Amino-5-hydroxymethyl-2-methylpyrimidine diphosphate + 2-(2-Carboxy-4-methylthiazol-5-yl)ethyl phosphate => Thiamin monophosphate. 4-Amino-5-hydroxymethyl-2-methylpyrimidine diphosphate + 2-(2-Carboxy-4-methylthiazol-5-yl)ethyl phosphate <=> Thiamin monophosphate + Diphosphate + CO2 (R10712, EC 2.5.1.3). Catalysed by thiamine-phosphate pyrophosphorylase: thiE (c4950).
9) Thiamin monophosphate => Thiamin diphosphate. ATP + Thiamin monophosphate <=> ADP + Thiamin diphosphate (R00617, EC 2.7.4.16). Catalysed by thiamine-monophosphate kinase: thiL (c0528).

## Reaction sequence 8
1) L-Glutamyl-tRNA(Glu) => (S)-4-Amino-5-oxopentanoate. Reaction R04109 (hemA), as in step 2 of reaction sequence 1.
2) (S)-4-Amino-5-oxopentanoate => 5-Aminolevulinate. Reaction R02272 (hemL), as in step 3 of reaction sequence 1.
3) 5-Aminolevulinate => Porphobilinogen. Reaction R00036 (hemB), as in step 4 of reaction sequence 1.
4) Porphobilinogen => Hydroxymethylbilane. Reaction R00084 (hemC), as in step 5 of reaction sequence 1.
5) Hydroxymethylbilane => Uroporphyrinogen III. Reaction R03165 (hemD), as in step 6 of reaction sequence 1.
6) Uroporphyrinogen III => Precorrin 2. 2 S-Adenosyl-L-methionine + Uroporphyrinogen III <=> 2 S-Adenosyl-L-homocysteine + Precorrin 2 (R03194, EC 2.1.1.107). Catalysed by uroporphyrin-III C-methyltransferase / precorrin-2 dehydrogenase / sirohydrochlorin ferrochelatase: cysG (c4144); uroporphyrin-III C-methyltransferase: hemX (c4722).
7) Precorrin 2 => Sirohydrochlorin. Precorrin 2 + NAD+ <=> Sirohydrochlorin + NADH + H+ (R03947, EC 1.3.1.76). Catalysed by uroporphyrin-III C-methyltransferase / precorrin-2 dehydrogenase / sirohydrochlorin ferrochelatase: cysG.
8) Sirohydrochlorin => Siroheme. Siroheme + 2 H+ <=> Fe2+ + Sirohydrochlorin (R02864, EC 4.99.1.4). Catalysed by uroporphyrin-III C-methyltransferase / precorrin-2 dehydrogenase / sirohydrochlorin ferrochelatase: cysG.

## Reaction sequence 9
1) Chorismate <=> 4-Hydroxybenzoate. Reaction R01302 (ubiC), as in step 1 of reaction sequence 5.
2) 4-Hydroxybenzoate + all-trans-Polyprenyl diphosphate => 4-Hydroxy-3-polyprenylbenzoate. Reaction R05000 (ubiA), as in step 2 of reaction sequence 5.
3) 4-Hydroxy-3-polyprenylbenzoate => 2-Polyprenylphenol. Reaction R04985 (yigC, ubiX), as in step 3 of reaction sequence 5.
4) 2-Polyprenylphenol => 2-Polyprenyl-6-hydroxyphenol. 2-Polyprenylphenol + Prephenate + Acceptor <=> 2-Polyprenyl-6-hydroxyphenol + Phenylpyruvate + CO2 + Reduced acceptor (R13439, EC 1.97.1.15). Catalysed by 2-(all-trans-polyprenyl)phenol 6-hydroxylase (prephenate) UbiU: yhbU (c3911); 2-(all-trans-polyprenyl)phenol 6-hydroxylase (prephenate) UbiV: yhbV (c3912).
5) 2-Polyprenyl-6-hydroxyphenol => 2-Polyprenyl-6-methoxyphenol. Reaction R08769 (ubiG), as in step 5 of reaction sequence 5.
6) 2-Polyprenyl-6-methoxyphenol => 2-Methoxy-6-all-trans-polyprenyl-1,4-benzoquinol. 2-Polyprenyl-6-methoxyphenol + Prephenate + Acceptor <=> 2-Methoxy-6-all-trans-polyprenyl-1,4-benzoquinol + Phenylpyruvate + CO2 + Reduced acceptor (R13440, EC 1.97.1.15). Catalysed by 2-(all-trans-polyprenyl)phenol 6-hydroxylase (prephenate) UbiU: yhbU; 2-(all-trans-polyprenyl)phenol 6-hydroxylase (prephenate) UbiV: yhbV.
7) 2-Methoxy-6-all-trans-polyprenyl-1,4-benzoquinol => 5-Methoxy-2-methyl-3-(all-trans-polyprenyl)benzene-1,4-diol. Reaction R09737 (ubiE), as in step 7 of reaction sequence 5.
8) 5-Methoxy-2-methyl-3-(all-trans-polyprenyl)benzene-1,4-diol => 3-Demethylubiquinol. 5-Methoxy-2-methyl-3-(all-trans-polyprenyl)benzene-1,4-diol + Prephenate + Acceptor <=> 3-Demethylubiquinol + Phenylpyruvate + CO2 + Reduced acceptor (R13441, EC 1.97.1.15). Catalysed by 2-(all-trans-polyprenyl)phenol 6-hydroxylase (prephenate) UbiU: yhbU; 2-(all-trans-polyprenyl)phenol 6-hydroxylase (prephenate) UbiV: yhbV.
9) 3-Demethylubiquinol => Ubiquinol. Reaction R12657 (ubiG), as in step 9 of reaction sequence 5.

## Reaction sequence 10
1) D-Erythrose 4-phosphate <=> 4-Phospho-D-erythronate. D-Erythrose 4-phosphate + NAD+ + H2O <=> 4-Phospho-D-erythronate + NADH + H+ (R01825, EC 1.2.1.72). Catalysed by D-erythrose 4-phosphate dehydrogenase: epd (c3505).
2) 4-Phospho-D-erythronate <=> 2-Oxo-3-hydroxy-4-phosphobutanoate. 4-Phospho-D-erythronate + NAD+ <=> 2-Oxo-3-hydroxy-4-phosphobutanoate + NADH + H+ (R04210, EC 1.1.1.290). Catalysed by erythronate-4-phosphate dehydrogenase: pdxB (c2865).

This pathway is Biosynthesis of cofactors - Escherichia coli O6:K2:H1 CFT073 (UPEC).
KEGG pathway ecc01240
Class: Pathway map
